Pathway: Fatty acid metabolism - Amycolatopsis rhizosphaerihabitans
KEGG pathway arhi01212
Organism: Amycolatopsis rhizosphaerihabitans (Prokaryotes > Bacteria > Actinomycetota > Amycolatopsis)
Derived from the reference map by orthology, which does not show that the pathway is active here.
Only part of this genome's gene assignments is listed here.
Class: Pathway map

[Reactions]
3-Oxohexanoyl-CoA <=> Butanoyl-CoA + Acetyl-CoA. Acetyl-CoA + Butanoyl-CoA <=> CoA + 3-Oxohexanoyl-CoA (R01177, EC 2.3.1.9). Catalysed by acetyl-CoA C-acetyltransferase: AB5I40_33535.
Acetoacetyl-CoA <=> Acetyl-CoA. 2 Acetyl-CoA <=> CoA + Acetoacetyl-CoA (R00238, EC 2.3.1.9). Catalysed by acetyl-CoA C-acetyltransferase: AB5I40_33535.
